# Metabolic pathways - Mycobacterium sp. MCS (part 2 of 10)
KEGG pathway mmc01100
Organism: Mycobacterium sp. MCS (Prokaryotes > Bacteria > Actinomycetota > Mycobacterium)
The steps and any description are KEGG's general ones. This genome's genes are matched to them by orthology.

Pentose phosphate pathway (Pentose phosphate cycle) (module M00004, complete in this genome)
Step 8: D-Erythrose 4-phosphate + D-Xylulose 5-phosphate <=> D-Fructose 6-phosphate + D-Glyceraldehyde 3-phosphate. D-Fructose 6-phosphate + D-Glyceraldehyde 3-phosphate <=> D-Erythrose 4-phosphate + D-Xylulose 5-phosphate (R01067, EC 2.2.1.1). Catalysed by transketolase: Mmcs_2414.
Step 9: D-Fructose 6-phosphate <=> alpha-D-Glucose 6-phosphate. alpha-D-Glucose 6-phosphate <=> D-Fructose 6-phosphate (R13199, EC 5.3.1.9). Catalysed by glucose-6-phosphate isomerase: Mmcs_4334.
Step 10: alpha-D-Glucose 6-phosphate <=> beta-D-Glucose 6-phosphate (R02739, EC 5.3.1.9). Catalysed by glucose-6-phosphate isomerase: Mmcs_4334.

Valine/isoleucine biosynthesis, pyruvate => valine / 2-oxobutanoate => isoleucine (module M00019, complete in this genome)
Step 1: Pyruvate <=> (S)-2-Acetolactate. (S)-2-Acetolactate + CO2 <=> 2 Pyruvate (R00226, EC 2.2.1.6). Catalysed by acetolactate synthase I/II/III large subunit: Mmcs_1906, Mmcs_2938, Mmcs_4396; acetolactate synthase I/III small subunit: Mmcs_1907.
Step 2: (S)-2-Acetolactate <=> 3-Hydroxy-3-methyl-2-oxobutanoic acid (R05071, EC 1.1.1.86). Catalysed by ketol-acid reductoisomerase: Mmcs_1908.
Step 3: 3-Hydroxy-3-methyl-2-oxobutanoic acid => (R)-2,3-Dihydroxy-3-methylbutanoate. (R)-2,3-Dihydroxy-3-methylbutanoate + NADP+ <=> 3-Hydroxy-3-methyl-2-oxobutanoic acid + NADPH + H+ (R04440, EC 1.1.1.86). Catalysed by ketol-acid reductoisomerase: Mmcs_1908.
* Alternative to steps 2-3: (S)-2-Acetolactate => (R)-2,3-Dihydroxy-3-methylbutanoate. (R)-2,3-Dihydroxy-3-methylbutanoate + NADP+ <=> (S)-2-Acetolactate + NADPH + H+ (R04439, EC 1.1.1.86). Catalysed by ketol-acid reductoisomerase: Mmcs_1908.
Step 4: (R)-2,3-Dihydroxy-3-methylbutanoate <=> 3-Methyl-2-oxobutanoic acid. (R)-2,3-Dihydroxy-3-methylbutanoate <=> 3-Methyl-2-oxobutanoic acid + H2O (R04441, EC 4.2.1.9). Catalysed by dihydroxy-acid dehydratase: Mmcs_0146.
Step 5: 3-Methyl-2-oxobutanoic acid <=> L-Valine. L-Valine + 2-Oxoglutarate <=> 3-Methyl-2-oxobutanoic acid + L-Glutamate (R01214, EC 2.6.1.42). Catalysed by branched-chain amino acid aminotransferase: Mmcs_3308.
Step 6: New starting compound: 2-Oxobutanoate <=> (S)-2-Aceto-2-hydroxybutanoate. Pyruvate + 2-Oxobutanoate <=> (S)-2-Aceto-2-hydroxybutanoate + CO2 (R08648, EC 2.2.1.6). Catalysed by acetolactate synthase I/II/III large subunit: Mmcs_1906, Mmcs_2938, Mmcs_4396; acetolactate synthase I/III small subunit: Mmcs_1907.
Step 7: (S)-2-Aceto-2-hydroxybutanoate <=> (R)-3-Hydroxy-3-methyl-2-oxopentanoate (R05069, EC 1.1.1.86). Catalysed by ketol-acid reductoisomerase: Mmcs_1908.
Step 8: (R)-3-Hydroxy-3-methyl-2-oxopentanoate => (R)-2,3-Dihydroxy-3-methylpentanoate. (R)-2,3-Dihydroxy-3-methylpentanoate + NADP+ <=> (R)-3-Hydroxy-3-methyl-2-oxopentanoate + NADPH + H+ (R05068, EC 1.1.1.86). Catalysed by ketol-acid reductoisomerase: Mmcs_1908.
Step 9: (R)-2,3-Dihydroxy-3-methylpentanoate <=> (S)-3-Methyl-2-oxopentanoic acid. (R)-2,3-Dihydroxy-3-methylpentanoate <=> (S)-3-Methyl-2-oxopentanoic acid + H2O (R05070, EC 4.2.1.9). Catalysed by dihydroxy-acid dehydratase: Mmcs_0146.
Step 10: (S)-3-Methyl-2-oxopentanoic acid <=> L-Isoleucine. L-Isoleucine + 2-Oxoglutarate <=> (S)-3-Methyl-2-oxopentanoic acid + L-Glutamate (R02199, EC 2.6.1.42). Catalysed by branched-chain amino acid aminotransferase: Mmcs_3308.

Glycolysis (Embden-Meyerhof pathway), glucose => pyruvate (module M00001, complete in this genome)
Step 1: alpha-D-Glucose <=> alpha-D-Glucose 6-phosphate. ATP + alpha-D-Glucose <=> ADP + alpha-D-Glucose 6-phosphate (R01786, EC 2.7.1.2). Catalysed by glucokinase: Mmcs_0965. Alternatively: Polyphosphate + alpha-D-Glucose <=> Polyphosphate + alpha-D-Glucose 6-phosphate (R02189, EC 2.7.1.63). Catalysed by polyphosphate glucokinase: Mmcs_2186.
Step 2: alpha-D-Glucose 6-phosphate <=> D-Fructose 6-phosphate. Reaction R13199 (Mmcs_4334), as in step 9 of module M00004.
Step 3: D-Fructose 6-phosphate <=> D-Fructose 1,6-bisphosphate. ATP + D-Fructose 6-phosphate <=> ADP + D-Fructose 1,6-bisphosphate (R00756, EC 2.7.1.11). Catalysed by 6-phosphofructokinase 2: Mmcs_3412; ATP-dependent phosphofructokinase / diphosphate-dependent phosphofructokinase: Mmcs_1892.
Step 4: D-Fructose 1,6-bisphosphate <=> Glycerone phosphate + D-Glyceraldehyde 3-phosphate (R01068, EC 4.1.2.13). Catalysed by fructose-bisphosphate aldolase, class I: Mmcs_2704; fructose-bisphosphate aldolase, class II: Mmcs_0503.
Step 5: Glycerone phosphate <=> D-Glyceraldehyde 3-phosphate. D-Glyceraldehyde 3-phosphate <=> Glycerone phosphate (R01015, EC 5.3.1.1). Catalysed by triosephosphate isomerase (TIM): Mmcs_2406.
Step 6: D-Glyceraldehyde 3-phosphate <=> 3-Phospho-D-glyceroyl phosphate. D-Glyceraldehyde 3-phosphate + Orthophosphate + NAD+ <=> 3-Phospho-D-glyceroyl phosphate + NADH + H+ (R01061, EC 1.2.1.12). Catalysed by glyceraldehyde 3-phosphate dehydrogenase (phosphorylating): Mmcs_2404.
Step 7: 3-Phospho-D-glyceroyl phosphate <=> 3-Phospho-D-glycerate. ATP + 3-Phospho-D-glycerate <=> ADP + 3-Phospho-D-glyceroyl phosphate (R01512, EC 2.7.2.3). Catalysed by phosphoglycerate kinase: Mmcs_2405.
Step 8: 3-Phospho-D-glycerate <=> 2-Phospho-D-glycerate. 2-Phospho-D-glycerate <=> 3-Phospho-D-glycerate (R01518, EC 5.4.2.11). Catalysed by 2,3-bisphosphoglycerate-dependent phosphoglycerate mutase: Mmcs_0659.
Step 9: 2-Phospho-D-glycerate <=> Phosphoenolpyruvate. 2-Phospho-D-glycerate <=> Phosphoenolpyruvate + H2O (R00658, EC 4.2.1.11). Catalysed by enolase 1/2/3: Mmcs_4240.
Step 10: Phosphoenolpyruvate <=> Pyruvate. ATP + Pyruvate <=> ADP + Phosphoenolpyruvate (R00200, EC 2.7.1.40). Catalysed by pyruvate kinase: Mmcs_0383, Mmcs_3042.

Histidine biosynthesis, PRPP => histidine (module M00026, complete in this genome)
Step 1: 5-Phospho-alpha-D-ribose 1-diphosphate <=> 1-(5-Phospho-D-ribosyl)-ATP. 1-(5-Phospho-D-ribosyl)-ATP + Diphosphate <=> ATP + 5-Phospho-alpha-D-ribose 1-diphosphate (R01071, EC 2.4.2.17). Catalysed by ATP phosphoribosyltransferase: Mmcs_3145.
Step 2: 1-(5-Phospho-D-ribosyl)-ATP <=> Phosphoribosyl-AMP. 1-(5-Phospho-D-ribosyl)-ATP + H2O <=> Phosphoribosyl-AMP + Diphosphate (R04035, EC 3.6.1.31). Catalysed by phosphoribosyl-ATP pyrophosphohydrolase: Mmcs_3146.
Step 3: Phosphoribosyl-AMP <=> 5-(5-Phospho-D-ribosylaminoformimino)-1-(5-phosphoribosyl)-imidazole-4-carboxamide. Phosphoribosyl-AMP + H2O <=> 5-(5-Phospho-D-ribosylaminoformimino)-1-(5-phosphoribosyl)-imidazole-4-carboxamide (R04037, EC 3.5.4.19). Catalysed by phosphoribosyl-AMP cyclohydrolase: Mmcs_3056.
Step 4: 5-(5-Phospho-D-ribosylaminoformimino)-1-(5-phosphoribosyl)-imidazole-4-carboxamide <=> N-(5'-Phospho-D-1'-ribulosylformimino)-5-amino-1-(5''-phospho-D-ribosyl)-4-imidazolecarboxamide (R04640, EC 5.3.1.16). Catalysed by phosphoribosyl isomerase A: Mmcs_3059.
Step 5: N-(5'-Phospho-D-1'-ribulosylformimino)-5-amino-1-(5''-phospho-D-ribosyl)-4-imidazolecarboxamide <=> D-erythro-1-(Imidazol-4-yl)glycerol 3-phosphate. N-(5'-Phospho-D-1'-ribulosylformimino)-5-amino-1-(5''-phospho-D-ribosyl)-4-imidazolecarboxamide + L-Glutamine <=> D-erythro-1-(Imidazol-4-yl)glycerol 3-phosphate + 1-(5'-Phosphoribosyl)-5-amino-4-imidazolecarboxamide + L-Glutamate (R04558, EC 4.3.2.10). Catalysed by imidazole glycerol-phosphate synthase subunit HisF: Mmcs_3057; imidazole glycerol-phosphate synthase subunit HisH: Mmcs_3060.
Step 6: D-erythro-1-(Imidazol-4-yl)glycerol 3-phosphate <=> 3-(Imidazol-4-yl)-2-oxopropyl phosphate. D-erythro-1-(Imidazol-4-yl)glycerol 3-phosphate <=> 3-(Imidazol-4-yl)-2-oxopropyl phosphate + H2O (R03457, EC 4.2.1.19). Catalysed by imidazoleglycerol-phosphate dehydratase: Mmcs_3061.
Step 7: 3-(Imidazol-4-yl)-2-oxopropyl phosphate <=> L-Histidinol phosphate. L-Histidinol phosphate + 2-Oxoglutarate <=> 3-(Imidazol-4-yl)-2-oxopropyl phosphate + L-Glutamate (R03243, EC 2.6.1.9). Catalysed by histidinol-phosphate aminotransferase: Mmcs_2935, Mmcs_3062, Mmcs_3345, Mmcs_4982.
Step 8: L-Histidinol phosphate <=> L-Histidinol. L-Histidinol phosphate + H2O <=> L-Histidinol + Orthophosphate (R03013, EC 3.1.3.15). Catalysed by histidinol-phosphatase: Mmcs_1605.
Step 9: L-Histidinol <=> L-Histidinal. L-Histidinol + NAD+ <=> L-Histidinal + NADH + H+ (R03012, EC 1.1.1.23). Catalysed by histidinol dehydrogenase: Mmcs_3063.
Step 10: L-Histidinal <=> L-Histidine. L-Histidinal + H2O + NAD+ <=> L-Histidine + NADH + H+ (R01163, EC 1.1.1.23). Catalysed by histidinol dehydrogenase: Mmcs_3063.

Lysine biosynthesis, succinyl-DAP pathway, aspartate => lysine (module M00016, complete in this genome)
Step 1: L-Aspartate <=> 4-Phospho-L-aspartate. ATP + L-Aspartate <=> ADP + 4-Phospho-L-aspartate (R00480, EC 2.7.2.4). Catalysed by aspartate kinase: Mmcs_4889.
Step 2: 4-Phospho-L-aspartate <=> L-Aspartate 4-semialdehyde. L-Aspartate 4-semialdehyde + Orthophosphate + NADP+ <=> 4-Phospho-L-aspartate + NADPH + H+ (R02291, EC 1.2.1.11). Catalysed by aspartate-semialdehyde dehydrogenase: Mmcs_4888.
Step 3: L-Aspartate 4-semialdehyde <=> (2S,4S)-4-Hydroxy-2,3,4,5-tetrahydrodipicolinate. L-Aspartate 4-semialdehyde + Pyruvate <=> (2S,4S)-4-Hydroxy-2,3,4,5-tetrahydrodipicolinate + H2O (R10147, EC 4.3.3.7). Catalysed by 4-hydroxy-tetrahydrodipicolinate synthase: Mmcs_1696, Mmcs_2116, Mmcs_2614.
Step 4: (2S,4S)-4-Hydroxy-2,3,4,5-tetrahydrodipicolinate <=> 2,3,4,5-Tetrahydrodipicolinate. 2,3,4,5-Tetrahydrodipicolinate + NAD+ + H2O <=> (2S,4S)-4-Hydroxy-2,3,4,5-tetrahydrodipicolinate + NADH + H+ (R04198, EC 1.17.1.8). Catalysed by 4-hydroxy-tetrahydrodipicolinate reductase: Mmcs_2107, Mmcs_3568. Alternatively: 2,3,4,5-Tetrahydrodipicolinate + NADP+ + H2O <=> (2S,4S)-4-Hydroxy-2,3,4,5-tetrahydrodipicolinate + NADPH + H+ (R04199, EC 1.17.1.8). Catalysed by 4-hydroxy-tetrahydrodipicolinate reductase: Mmcs_2107, Mmcs_3568.
Step 5: 2,3,4,5-Tetrahydrodipicolinate <=> N-Succinyl-2-L-amino-6-oxoheptanedioate. Succinyl-CoA + 2,3,4,5-Tetrahydrodipicolinate + H2O <=> CoA + N-Succinyl-2-L-amino-6-oxoheptanedioate (R04365, EC 2.3.1.117). Catalysed by 2,3,4,5-tetrahydropyridine-2,6-dicarboxylate N-succinyltransferase: Mmcs_4013.
Step 6: N-Succinyl-2-L-amino-6-oxoheptanedioate <=> N-Succinyl-LL-2,6-diaminoheptanedioate. N-Succinyl-LL-2,6-diaminoheptanedioate + 2-Oxoglutarate <=> N-Succinyl-2-L-amino-6-oxoheptanedioate + L-Glutamate (R04475, EC 2.6.1.17). Catalysed by acetylornithine/N-succinyldiaminopimelate aminotransferase: Mmcs_2969; N-succinyldiaminopimelate aminotransferase: Mmcs_4497.
Step 7: N-Succinyl-LL-2,6-diaminoheptanedioate <=> LL-2,6-Diaminoheptanedioate. N-Succinyl-LL-2,6-diaminoheptanedioate + H2O <=> Succinate + LL-2,6-Diaminoheptanedioate (R02734, EC 3.5.1.18). Catalysed by succinyl-diaminopimelate desuccinylase: Mmcs_4012.
Step 8: LL-2,6-Diaminoheptanedioate <=> meso-2,6-Diaminoheptanedioate (R02735, EC 5.1.1.7). Catalysed by diaminopimelate epimerase: Mmcs_2163.
Step 9: meso-2,6-Diaminoheptanedioate <=> L-Lysine. meso-2,6-Diaminoheptanedioate <=> L-Lysine + CO2 (R00451, EC 4.1.1.20). Catalysed by diaminopimelate decarboxylase: Mmcs_3897.

Cobalamin biosynthesis, cobyrinate a,c-diamide => cobalamin (module M00122, complete in this genome)
Step 1: Cob(II)yrinate a,c diamide <=> Adenosyl cobyrinate a,c diamide. 2 ATP + 2 Cob(II)yrinate a,c diamide + [Reduced NADPH---hemoprotein reductase] <=> 2 Triphosphate + 2 Adenosyl cobyrinate a,c diamide + [Oxidized NADPH---hemoprotein reductase] (R12184, EC 2.5.1.17). Catalysed by cob(I)alamin adenosyltransferase: Mmcs_3873; cob(I)alamin adenosyltransferase: Mmcs_2072.
Step 2: Adenosyl cobyrinate a,c diamide <=> Adenosyl cobyrinate hexaamide. Adenosyl cobyrinate a,c diamide + 4 L-Glutamine + 4 ATP + 4 H2O <=> Adenosyl cobyrinate hexaamide + 4 L-Glutamate + 4 Orthophosphate + 4 ADP (R05225, EC 6.3.5.10). Catalysed by adenosylcobyric acid synthase: Mmcs_2051.
Step 3: Adenosyl cobyrinate hexaamide <=> Adenosyl cobinamide. ATP + Adenosyl cobyrinate hexaamide + (R)-1-Aminopropan-2-ol <=> ADP + Orthophosphate + Adenosyl cobinamide (R07302, EC 6.3.1.10). Catalysed by adenosylcobinamide-phosphate synthase: Mmcs_3349.
Step 4: Adenosyl cobinamide <=> Adenosyl cobinamide phosphate. Adenosyl cobinamide + ATP <=> Adenosyl cobinamide phosphate + ADP (R05221, EC 2.7.1.156). Catalysed by adenosylcobinamide kinase / adenosylcobinamide-phosphate guanylyltransferase: Mmcs_3304. Alternatively: Adenosyl cobinamide + GTP <=> Adenosyl cobinamide phosphate + GDP (R06558, EC 2.7.1.156). Catalysed by adenosylcobinamide kinase / adenosylcobinamide-phosphate guanylyltransferase: Mmcs_3304.
* Alternative to steps 3-4: Adenosyl cobyrinate hexaamide <=> Adenosyl cobinamide phosphate. Adenosyl cobyrinate hexaamide + D-1-Aminopropan-2-ol O-phosphate + ATP <=> Adenosyl cobinamide phosphate + ADP + Orthophosphate (R06529, EC 6.3.1.10). Catalysed by adenosylcobinamide-phosphate synthase: Mmcs_3349.
Step 5: Adenosyl cobinamide phosphate <=> Adenosine-GDP-cobinamide. Adenosyl cobinamide phosphate + GTP <=> Adenosine-GDP-cobinamide + Diphosphate (R05222, EC 2.7.7.62). Catalysed by adenosylcobinamide kinase / adenosylcobinamide-phosphate guanylyltransferase: Mmcs_3304.
Step 6: New starting compound: Dimethylbenzimidazole <=> N1-(5-Phospho-alpha-D-ribosyl)-5,6-dimethylbenzimidazole. Nicotinate D-ribonucleotide + Dimethylbenzimidazole <=> Nicotinate + N1-(5-Phospho-alpha-D-ribosyl)-5,6-dimethylbenzimidazole + H+ (R04148, EC 2.4.2.21). Catalysed by nicotinate-nucleotide--dimethylbenzimidazole phosphoribosyltransferase: Mmcs_3305.
Step 7: N1-(5-Phospho-alpha-D-ribosyl)-5,6-dimethylbenzimidazole <=> alpha-Ribazole. N1-(5-Phospho-alpha-D-ribosyl)-5,6-dimethylbenzimidazole + H2O <=> alpha-Ribazole + Orthophosphate (R04594, EC 3.1.3.73). Catalysed by ribonuclease H / adenosylcobalamin/alpha-ribazole phosphatase: Mmcs_3342.
Step 8: Adenosine-GDP-cobinamide + alpha-Ribazole <=> Cobamide coenzyme. Cobamide coenzyme + GMP <=> Adenosine-GDP-cobinamide + alpha-Ribazole (R05223, EC 2.7.8.26). Catalysed by adenosylcobinamide-GDP ribazoletransferase: Mmcs_3306.

Gluconeogenesis, oxaloacetate => fructose-6P (module M00003, complete in this genome)
Step 1: Oxaloacetate <=> Phosphoenolpyruvate. GTP + Oxaloacetate <=> GDP + Phosphoenolpyruvate + CO2 (R00431, EC 4.1.1.32). Catalysed by phosphoenolpyruvate carboxykinase (GTP): Mmcs_0176. Alternatively: ITP + Oxaloacetate <=> IDP + Phosphoenolpyruvate + CO2 (R00726, EC 4.1.1.32). Catalysed by phosphoenolpyruvate carboxykinase (GTP): Mmcs_0176.
Step 2: Phosphoenolpyruvate <=> 2-Phospho-D-glycerate. Reaction R00658 (Mmcs_4240), as in step 9 of module M00001.
Step 3: 2-Phospho-D-glycerate <=> 3-Phospho-D-glycerate. Reaction R01518 (Mmcs_0659), as in step 8 of module M00001.
Step 4: 3-Phospho-D-glycerate <=> 3-Phospho-D-glyceroyl phosphate. Reaction R01512 (Mmcs_2405), as in step 7 of module M00001.
Step 5: 3-Phospho-D-glyceroyl phosphate <=> D-Glyceraldehyde 3-phosphate. Reaction R01061 (Mmcs_2404), as in step 6 of module M00001.
Step 6: D-Glyceraldehyde 3-phosphate <=> Glycerone phosphate. Reaction R01015 (Mmcs_2406), as in step 5 of module M00001.
Step 7: Glycerone phosphate + D-Glyceraldehyde 3-phosphate <=> D-Fructose 1,6-bisphosphate. Reaction R01068 (Mmcs_2704, Mmcs_0503), as in step 4 of module M00001.
Step 8: D-Fructose 1,6-bisphosphate <=> D-Fructose 6-phosphate. D-Fructose 1,6-bisphosphate + H2O <=> D-Fructose 6-phosphate + Orthophosphate (R00762, EC 3.1.3.11). Catalysed by fructose-1,6-bisphosphatase II: Mmcs_4121.

C5 isoprenoid biosynthesis, non-mevalonate pathway (module M00096, complete in this genome)
Step 1: D-Glyceraldehyde 3-phosphate + Pyruvate <=> 1-Deoxy-D-xylulose 5-phosphate. Pyruvate + D-Glyceraldehyde 3-phosphate <=> 1-Deoxy-D-xylulose 5-phosphate + CO2 (R05636, EC 2.2.1.7). Catalysed by 1-deoxy-D-xylulose-5-phosphate synthase: Mmcs_2208.
Step 2: 1-Deoxy-D-xylulose 5-phosphate <=> 2-C-Methyl-D-erythritol 4-phosphate. 2-C-Methyl-D-erythritol 4-phosphate + NADP+ <=> 1-Deoxy-D-xylulose 5-phosphate + NADPH + H+ (R05688, EC 1.1.1.267). Catalysed by 1-deoxy-D-xylulose-5-phosphate reductoisomerase: Mmcs_2042.
Step 3: 2-C-Methyl-D-erythritol 4-phosphate <=> 4-(Cytidine 5'-diphospho)-2-C-methyl-D-erythritol. 2-C-Methyl-D-erythritol 4-phosphate + CTP <=> 4-(Cytidine 5'-diphospho)-2-C-methyl-D-erythritol + Diphosphate (R05633, EC 2.7.7.60). Catalysed by 2-C-methyl-D-erythritol 4-phosphate cytidylyltransferase: Mmcs_4739.
Step 4: 4-(Cytidine 5'-diphospho)-2-C-methyl-D-erythritol <=> 2-Phospho-4-(cytidine 5'-diphospho)-2-C-methyl-D-erythritol. 4-(Cytidine 5'-diphospho)-2-C-methyl-D-erythritol + ATP <=> 2-Phospho-4-(cytidine 5'-diphospho)-2-C-methyl-D-erythritol + ADP (R05634, EC 2.7.1.148). Catalysed by 4-diphosphocytidyl-2-C-methyl-D-erythritol kinase: Mmcs_4262.
Step 5: 2-Phospho-4-(cytidine 5'-diphospho)-2-C-methyl-D-erythritol <=> 2-C-Methyl-D-erythritol 2,4-cyclodiphosphate. 2-Phospho-4-(cytidine 5'-diphospho)-2-C-methyl-D-erythritol <=> 2-C-Methyl-D-erythritol 2,4-cyclodiphosphate + CMP (R05637, EC 4.6.1.12). Catalysed by 2-C-methyl-D-erythritol 2,4-cyclodiphosphate synthase: Mmcs_4738.
Step 6: 2-C-Methyl-D-erythritol 2,4-cyclodiphosphate <=> 1-Hydroxy-2-methyl-2-butenyl 4-diphosphate. 2-C-Methyl-D-erythritol 2,4-cyclodiphosphate + 2 Reduced ferredoxin <=> 1-Hydroxy-2-methyl-2-butenyl 4-diphosphate + H2O + 2 Oxidized ferredoxin (R08689, EC 1.17.7.1). Catalysed by (E)-4-hydroxy-3-methylbut-2-enyl-diphosphate synthase: Mmcs_2044. Alternatively: 1-Hydroxy-2-methyl-2-butenyl 4-diphosphate + H2O + Oxidized flavodoxin <=> 2-C-Methyl-D-erythritol 2,4-cyclodiphosphate + Reduced flavodoxin (R10859, EC 1.17.7.3). Catalysed by (E)-4-hydroxy-3-methylbut-2-enyl-diphosphate synthase: Mmcs_2044.
Step 7: 1-Hydroxy-2-methyl-2-butenyl 4-diphosphate <=> Isopentenyl diphosphate. 1-Hydroxy-2-methyl-2-butenyl 4-diphosphate + 2 Reduced ferredoxin + 2 H+ <=> Isopentenyl diphosphate + 2 Oxidized ferredoxin + H2O (R05884, EC 1.17.7.4). Catalysed by 4-hydroxy-3-methylbut-2-en-1-yl diphosphate reductase: Mmcs_4105.
Step 8: Isopentenyl diphosphate <=> Dimethylallyl diphosphate (R01123, EC 5.3.3.2). Catalysed by isopentenyl-diphosphate Delta-isomerase: Mmcs_1954.

Heme biosynthesis, bacteria, glutamyl-tRNA => coproporphyrin III => heme (module M00926, complete in this genome)
Step 1: L-Glutamyl-tRNA(Glu) <=> (S)-4-Amino-5-oxopentanoate. L-Glutamyl-tRNA(Glu) + NADPH + H+ <=> (S)-4-Amino-5-oxopentanoate + tRNA(Glu) + NADP+ (R04109, EC 1.2.1.70). Catalysed by glutamyl-tRNA reductase: Mmcs_0676.
Step 2: (S)-4-Amino-5-oxopentanoate <=> 5-Aminolevulinate. 5-Aminolevulinate <=> (S)-4-Amino-5-oxopentanoate (R02272, EC 5.4.3.8). Catalysed by glutamate-1-semialdehyde 2,1-aminomutase: Mmcs_0690.
Step 3: 5-Aminolevulinate <=> Porphobilinogen. 2 5-Aminolevulinate <=> Porphobilinogen + 2 H2O (R00036, EC 4.2.1.24). Catalysed by porphobilinogen synthase: Mmcs_0679.
Step 4: Porphobilinogen <=> Hydroxymethylbilane. 4 Porphobilinogen + H2O <=> Hydroxymethylbilane + 4 Ammonia (R00084, EC 2.5.1.61). Catalysed by hydroxymethylbilane synthase: Mmcs_0677.
Step 5: Hydroxymethylbilane <=> Uroporphyrinogen III. Hydroxymethylbilane <=> Uroporphyrinogen III + H2O (R03165, EC 4.2.1.75). Catalysed by uroporphyrinogen-III synthase: Mmcs_0263; uroporphyrinogen III methyltransferase / synthase: Mmcs_0678.
Step 6: Uroporphyrinogen III <=> Coproporphyrinogen III. Uroporphyrinogen III <=> Coproporphyrinogen III + 4 CO2 (R03197, EC 4.1.1.37). Catalysed by uroporphyrinogen decarboxylase: Mmcs_2212.
Step 7: Coproporphyrinogen III <=> Coproporphyrin III. Coproporphyrinogen III + 3 Oxygen <=> Coproporphyrin III + 3 Hydrogen peroxide (R04178, EC 1.3.3.15). Catalysed by protoporphyrinogen/coproporphyrinogen III oxidase: Mmcs_2213.
Step 8: Coproporphyrin III <=> Fe-coproporphyrin III. Fe-coproporphyrin III + 2 H+ <=> Coproporphyrin III + Fe2+ (R11329, EC 4.99.1.9). Catalysed by protoporphyrin/coproporphyrin ferrochelatase: Mmcs_2458.
Step 9: Fe-coproporphyrin III <=> Heme. Fe-coproporphyrin III + 2 Hydrogen peroxide <=> Heme + 2 CO2 + 4 H2O (R11522, EC 1.3.98.5). Catalysed by hydrogen peroxide-dependent heme synthase: Mmcs_2214.

Deoxyribonucleotide biosynthesis, ADP/GDP/CDP/UDP => dATP/dGTP/dCTP/dUTP (module M00053, complete in this genome)
Step 1: ADP <=> dADP. dADP + Thioredoxin disulfide + H2O <=> Thioredoxin + ADP (R02017, EC 1.17.4.1). Catalysed by ribonucleoside-diphosphate reductase alpha chain: Mmcs_1085, Mmcs_1817; ribonucleoside-diphosphate reductase beta chain: Mmcs_1828, Mmcs_4214.
Step 2: dADP <=> dATP. ATP + dADP <=> ADP + dATP (R01137, EC 2.7.4.6). Catalysed by nucleoside-diphosphate kinase: Mmcs_3552.
Step 3: New starting compound: GDP <=> dGDP. dGDP + Thioredoxin disulfide + H2O <=> GDP + Thioredoxin (R02019, EC 1.17.4.1). Catalysed by ribonucleoside-diphosphate reductase alpha chain: Mmcs_1085, Mmcs_1817; ribonucleoside-diphosphate reductase beta chain: Mmcs_1828, Mmcs_4214.
Step 4: dGDP <=> dGTP. ATP + dGDP <=> ADP + dGTP (R01857, EC 2.7.4.6). Catalysed by nucleoside-diphosphate kinase: Mmcs_3552.
Step 5: New starting compound: CDP <=> dCDP. dCDP + Thioredoxin disulfide + H2O <=> Thioredoxin + CDP (R02024, EC 1.17.4.1). Catalysed by ribonucleoside-diphosphate reductase alpha chain: Mmcs_1085, Mmcs_1817; ribonucleoside-diphosphate reductase beta chain: Mmcs_1828, Mmcs_4214.
Step 6: dCDP <=> dCTP. ATP + dCDP <=> ADP + dCTP (R02326, EC 2.7.4.6). Catalysed by nucleoside-diphosphate kinase: Mmcs_3552.
Step 7: New starting compound: UDP <=> dUDP. dUDP + Thioredoxin disulfide + H2O <=> Thioredoxin + UDP (R02018, EC 1.17.4.1). Catalysed by ribonucleoside-diphosphate reductase alpha chain: Mmcs_1085, Mmcs_1817; ribonucleoside-diphosphate reductase beta chain: Mmcs_1828, Mmcs_4214.
Step 8: dUDP <=> dUTP. ATP + dUDP <=> ADP + dUTP (R02331, EC 2.7.4.6). Catalysed by nucleoside-diphosphate kinase: Mmcs_3552.

Siroheme biosynthesis, glutamyl-tRNA => siroheme (module M00846, complete in this genome)
Step 1: L-Glutamyl-tRNA(Glu) <=> (S)-4-Amino-5-oxopentanoate. Reaction R04109 (Mmcs_0676), as in step 1 of module M00926.
Step 2: (S)-4-Amino-5-oxopentanoate <=> 5-Aminolevulinate. Reaction R02272 (Mmcs_0690), as in step 2 of module M00926.
Step 3: 5-Aminolevulinate <=> Porphobilinogen. Reaction R00036 (Mmcs_0679), as in step 3 of module M00926.
Step 4: Porphobilinogen <=> Hydroxymethylbilane. Reaction R00084 (Mmcs_0677), as in step 4 of module M00926.
Step 5: Hydroxymethylbilane <=> Uroporphyrinogen III. Reaction R03165 (Mmcs_0263, Mmcs_0678), as in step 5 of module M00926.
Step 6: Uroporphyrinogen III <=> Precorrin 2. 2 S-Adenosyl-L-methionine + Uroporphyrinogen III <=> 2 S-Adenosyl-L-homocysteine + Precorrin 2 (R03194, EC 2.1.1.107). Catalysed by uroporphyrin-III C-methyltransferase / precorrin-2 dehydrogenase / sirohydrochlorin ferrochelatase: Mmcs_2074; uroporphyrinogen III methyltransferase / synthase: Mmcs_0678.
Step 7: Precorrin 2 <=> Sirohydrochlorin. Precorrin 2 + NAD+ <=> Sirohydrochlorin + NADH + H+ (R03947, EC 1.3.1.76). Catalysed by uroporphyrin-III C-methyltransferase / precorrin-2 dehydrogenase / sirohydrochlorin ferrochelatase: Mmcs_2074.
Step 8: Sirohydrochlorin <=> Siroheme. Siroheme + 2 H+ <=> Fe2+ + Sirohydrochlorin (R02864, EC 4.99.1.4). Catalysed by uroporphyrin-III C-methyltransferase / precorrin-2 dehydrogenase / sirohydrochlorin ferrochelatase: Mmcs_2074.

Shikimate pathway, phosphoenolpyruvate + erythrose-4P => chorismate (module M00022, complete in this genome)
Step 1: Phosphoenolpyruvate + D-Erythrose 4-phosphate <=> 2-Dehydro-3-deoxy-D-arabino-heptonate 7-phosphate. Phosphoenolpyruvate + D-Erythrose 4-phosphate + H2O <=> 2-Dehydro-3-deoxy-D-arabino-heptonate 7-phosphate + Orthophosphate (R01826, EC 2.5.1.54). Catalysed by 3-deoxy-7-phosphoheptulonate synthase: Mmcs_1161, Mmcs_3273.
Step 2: 2-Dehydro-3-deoxy-D-arabino-heptonate 7-phosphate <=> 3-Dehydroquinate. 2-Dehydro-3-deoxy-D-arabino-heptonate 7-phosphate <=> 3-Dehydroquinate + Orthophosphate (R03083, EC 4.2.3.4). Catalysed by 3-dehydroquinate synthase: Mmcs_2354.
Step 3: 3-Dehydroquinate <=> 3-Dehydroshikimate. 3-Dehydroquinate <=> 3-Dehydroshikimate + H2O (R03084, EC 4.2.1.10). Catalysed by 3-dehydroquinate dehydratase II: Mmcs_2355.
Step 4: 3-Dehydroshikimate <=> Shikimate. Shikimate + NADP+ <=> 3-Dehydroshikimate + NADPH + H+ (R02413, EC 1.1.1.25). Catalysed by shikimate dehydrogenase: Mmcs_4283.
Step 5: Shikimate <=> Shikimate 3-phosphate. ATP + Shikimate <=> ADP + Shikimate 3-phosphate (R02412, EC 2.7.1.71). Catalysed by shikimate kinase: Mmcs_2353.
Step 6: Shikimate 3-phosphate <=> 5-O-(1-Carboxyvinyl)-3-phosphoshikimate. Phosphoenolpyruvate + Shikimate 3-phosphate <=> Orthophosphate + 5-O-(1-Carboxyvinyl)-3-phosphoshikimate (R03460, EC 2.5.1.19). Catalysed by 3-phosphoshikimate 1-carboxyvinyltransferase: Mmcs_1362.
Step 7: 5-O-(1-Carboxyvinyl)-3-phosphoshikimate <=> Chorismate. 5-O-(1-Carboxyvinyl)-3-phosphoshikimate <=> Chorismate + Orthophosphate (R01714, EC 4.2.3.5). Catalysed by chorismate synthase: Mmcs_2352.

Trans-cinnamate degradation, trans-cinnamate => acetyl-CoA (module M00545, complete in this genome)
Step 1: trans-Cinnamate <=> cis-3-(3-Carboxyethenyl)-3,5-cyclohexadiene-1,2-diol. trans-Cinnamate + Oxygen + NADH + H+ <=> cis-3-(3-Carboxyethenyl)-3,5-cyclohexadiene-1,2-diol + NAD+ (R06783, EC 1.14.12.19). Catalysed by 3-phenylpropionate/trans-cinnamate dioxygenase ferredoxin reductase component: Mmcs_0905, Mmcs_3219.
Step 2: cis-3-(3-Carboxyethenyl)-3,5-cyclohexadiene-1,2-diol <=> trans-2,3-Dihydroxycinnamate. Reaction R06785. No gene is listed for this step.
Step 3: From the substrate of step 1: trans-Cinnamate <=> trans-3-Hydroxycinnamate. Reaction R06781. No gene is listed for this step.
Step 4: trans-3-Hydroxycinnamate <=> trans-2,3-Dihydroxycinnamate. trans-3-Hydroxycinnamate + Oxygen + NADH + H+ <=> trans-2,3-Dihydroxycinnamate + H2O + NAD+ (R06787, EC 1.14.13.127). Catalysed by 3-(3-hydroxy-phenyl)propionate hydroxylase: Mmcs_3786.
Step 5: trans-2,3-Dihydroxycinnamate <=> 2-Hydroxy-6-ketononatrienedioate. trans-2,3-Dihydroxycinnamate + Oxygen <=> 2-Hydroxy-6-ketononatrienedioate (R06788, EC 1.13.11.16). Catalysed by 2,3-dihydroxyphenylpropionate 1,2-dioxygenase: Mmcs_3785.
Step 6: 2-Hydroxy-6-ketononatrienedioate <=> 2-Hydroxy-2,4-pentadienoate. 2-Hydroxy-6-ketononatrienedioate + H2O <=> 2-Hydroxy-2,4-pentadienoate + Fumarate (R06789, EC 3.7.1.14). Catalysed by 2-hydroxy-6-oxonona-2,4-dienedioate hydrolase: Mmcs_1679, Mmcs_3688, Mmcs_3787, Mmcs_5440.
Step 7: 2-Hydroxy-2,4-pentadienoate <=> 4-Hydroxy-2-oxopentanoate. 2-Hydroxy-2,4-pentadienoate + H2O <=> 4-Hydroxy-2-oxopentanoate (R02601, EC 4.2.1.80). Catalysed by 2-keto-4-pentenoate hydratase: Mmcs_4661, Mmcs_5436.
Step 8: 4-Hydroxy-2-oxopentanoate <=> Acetaldehyde. Acetaldehyde + Pyruvate <=> 4-Hydroxy-2-oxopentanoate (R00750, EC 4.1.3.39). Catalysed by 4-hydroxy 2-oxovalerate aldolase: Mmcs_4659, Mmcs_5438.
Step 9: Acetaldehyde <=> Acetyl-CoA. Acetaldehyde + CoA + NAD+ <=> Acetyl-CoA + NADH + H+ (R00228, EC 1.2.1.10). Catalysed by acetaldehyde dehydrogenase / alcohol dehydrogenase: Mmcs_0197; acetaldehyde dehydrogenase: Mmcs_4660, Mmcs_5437.

Pyrimidine deoxyribonucleotide biosynthesis, UDP => dTTP (module M00938, complete in this genome)
Step 1: UDP <=> dUDP. Reaction R02018 (Mmcs_1085, Mmcs_1817, Mmcs_1828, Mmcs_4214), as in step 7 of module M00053.
Step 2: dUDP <=> dUTP. Reaction R02331 (Mmcs_3552), as in step 8 of module M00053.
Step 3: dUTP <=> dUMP. dUTP + H2O <=> dUMP + Diphosphate (R02100, EC 3.6.1.23). Catalysed by dUTP diphosphatase: Mmcs_2191.
Step 4: dUMP <=> dTMP. dUMP + 5,10-Methylenetetrahydrofolate <=> Dihydrofolate + dTMP (R02101, EC 2.1.1.45). Catalysed by thymidylate synthase: Mmcs_2112. Alternatively: 5,10-Methylenetetrahydrofolate + dUMP + NADPH + H+ <=> Tetrahydrofolate + dTMP + NADP+ (R06613, EC 2.1.1.148). Catalysed by thymidylate synthase (FAD): Mmcs_2115.
Step 5: dTMP <=> dTDP. ATP + dTMP <=> ADP + dTDP (R02094, EC 2.7.4.9). Catalysed by dTMP kinase: Mmcs_1346.
Step 6: dTDP <=> dTTP. ATP + dTDP <=> ADP + dTTP (R02093, EC 2.7.4.6). Catalysed by nucleoside-diphosphate kinase: Mmcs_3552.

UDP-MurNAc biosynthesis, Fru-6P => UDP-MurNAc (module M00995, complete in this genome)
Step 1: D-Fructose 6-phosphate <=> D-Glucosamine 6-phosphate. L-Glutamine + D-Fructose 6-phosphate <=> L-Glutamate + D-Glucosamine 6-phosphate (R00768, EC 2.6.1.16). Catalysed by glutamine---fructose-6-phosphate transaminase (isomerizing): Mmcs_1139, Mmcs_3352.
